Cardiolipin Biosynthesis CL(i-13:0/i-14:0/a-13:0/i-18:0)[rac] (SMP0391629)

Organism: Homo sapiens
Category: Metabolite Pathway / Metabolic

Summary:
Cardiolipin (CL) is an important component of the inner mitochondrial membrane where it constitutes about 20% of the total lipid composition. It is essential for the optimal function of numerous enzymes that are involved in mitochondrial energy metabolism (Wikipedia). Cardiolipin biosynthesis occurs mainly in the mitochondria, but there also exists an alternative synthesis route for CDP-diacylglycerol that takes place in the endoplasmic reticulum. This second route may supplement this pathway. All membrane-localized enzymes are coloured dark green in the image. First, dihydroxyacetone phosphate (or glycerone phosphate) from glycolysis is used by the cytosolic enzyme glycerol-3-phosphate dehydrogenase [NAD(+)] to synthesize sn-glycerol 3-phosphate. Second, the mitochondrial outer membrane enzyme glycerol-3-phosphate acyltransferase esterifies an acyl-group to the sn-1 position of sn-glycerol 3-phosphate to form 1-acyl-sn-glycerol 3-phosphate (lysophosphatidic acid or LPA). Third, the enzyme 1-acyl-sn-glycerol-3-phosphate acyltransferase converts LPA into phosphatidic acid (PA or 1,2-diacyl-sn-glycerol 3-phosphate) by esterifying an acyl-group to the sn-2 position of the glycerol backbone. PA is then transferred to the inner mitochondrial membrane to continue cardiolipin synthesis. Fourth, magnesium-dependent phosphatidate cytidylyltransferase catalyzes the conversion of PA into CDP-diacylglycerol. Fifth, CDP-diacylglycerol--glycerol-3-phosphate 3-phosphatidyltransferase synthesizes phosphatidylglycerophosphate (PGP). Sixth, phosphatidylglycerophosphatase and protein-tyrosine phosphatase dephosphorylates PGP to form phosphatidylglycerol (PG). Last, cardiolipin synthase catalyzes the synthesis of cardiolipin by transferring a phosphatidyl group from a second CDP-diacylglycerol to PG. It requires a divalent metal cation cofactor.

Proteins:
Glycerol-3-phosphate dehydrogenase [NAD(+)], cytoplasmic (GPD1, P21695); 1-Acyl-sn-glycerol-3-phosphate acyltransferase epsilon (AGPAT5, Q9NUQ2); Phosphatidate cytidylyltransferase 2 (CDS2, O95674); CDP-diacylglycerol--glycerol-3-phosphate 3-phosphatidyltransferase, mitochondrial (PGS1, Q32NB8); Phosphatidylglycerophosphatase and protein-tyrosine phosphatase 1 (PTPMT1, Q8WUK0); Cardiolipin synthase (CRLS1, Q9UJA2); Glycerol-3-phosphate acyltransferase

Genes in the diagram:
GPAM

Metabolites:
CDP-DG(a-13:0/i-18:0); CDP-DG(i-13:0/i-14:0); Coenzyme A; Cytidine monophosphate; Cytidine triphosphate; Dihydroxyacetone phosphate; Glycerol 3-phosphate; Hydrogen Ion; Isotetradecanoyl-CoA; Isotridecanoyl-CoA; LysoPA(i-13:0/0:0); NAD; NADH; PA(i-13:0/i-14:0); PG(16:0/16:0); PGP(i-13:0/i-14:0); Phosphate; Pyrophosphate; Water

Reactions among these elements:
1. Dihydroxyacetone phosphate + NADH => Glycerol 3-phosphate + NAD; catalysed by Glycerol-3-phosphate dehydrogenase [NAD(+)], cytoplasmic (GPD1)
2. Isotridecanoyl-CoA + Glycerol 3-phosphate => Coenzyme A + LysoPA(i-13:0/0:0); catalysed by Glycerol-3-phosphate acyltransferase (GPAM)
3. LysoPA(i-13:0/0:0) + Isotetradecanoyl-CoA => PA(i-13:0/i-14:0) + Coenzyme A; catalysed by 1-Acyl-sn-glycerol-3-phosphate acyltransferase epsilon (AGPAT5)
4. Cytidine triphosphate + PA(i-13:0/i-14:0) => Pyrophosphate + CDP-DG(i-13:0/i-14:0); catalysed by Phosphatidate cytidylyltransferase 2 (CDS2)
5. CDP-DG(i-13:0/i-14:0) + Glycerol 3-phosphate => PGP(i-13:0/i-14:0) + Cytidine monophosphate; catalysed by CDP-diacylglycerol--glycerol-3-phosphate 3-phosphatidyltransferase, mitochondrial (PGS1)

References:
PMID 16678169, PMID 21173190, PMID 22409430, PMID 16460752, PMID 24549054, PMID 7772607, PMID 14702039, PMID 17974005